Glycerolipid metabolism in Fusobacterium vincentii ChDC F8
Subsystem of 1307427.5 (emmamglass/Bacterial_Pathogens_GENRE_Database), a genome-scale metabolic model of Fusobacterium vincentii ChDC F8. It holds 7 reactions and 8 genes.
The model file names no subsystems; reactions are grouped by the subsystem or pathway that their identifiers have in BiGG, VMH, KEGG or MetaCyc, so a group may be only a fragment of its pathway.
Gene identifiers with a prefix, such as apr:Apre_0330, appear to be sequence matches in KEGG and can belong to other species.

1. ATP:1,2-diacylglycerol 3-phosphotransferase, EC 2.7.1.107
   1,2-Diacyl-sn-glycerol + ATP <=> 1,2-diacyl-sn-glycerol 3-phosphate + ADP + H+  (cytosol)
   Genes: apr:Apre_0330

2. Diacylglycerol Acylhydrolase, EC 3.1.1.3, 3.1.1.79
   H2O + 1,2-Diacyl-sn-glycerol <=> Glyceride + Carboxylic acid + H+  (cytosol)
   Genes: lot:AXF11_01260 or fnc:HMPREF0946_00040

3. Monoacylglycerol Acylhydrolase, EC 3.1.1.23, 3.1.1.79
   H2O + Glyceride <=> Carboxylic acid + H+ + Glycerol  (cytosol)
   Genes: lie:LIF_A0757

4. ATP:glycerol 3-phosphotransferase, EC 2.7.1.30
   ATP + Glycerol <=> ADP + H+ + Glycerol-3-phosphate  (cytosol)
   Genes: fnt:HMPREF0405_01392

5. acyl-CoA:sn-glycerol-3-phosphate 1-O-acyltransferase, EC 2.3.1.15
   Acyl-CoA + H+ + Glycerol-3-phosphate <=> 1-Acyl-sn-glycerol 3-phosphate + CoA  (cytosol)
   Genes: fnc:HMPREF0946_00083 or fnc:HMPREF0946_01538

6. Triacylglycerol acylhydrolase, EC 3.1.1.3
   Triglyceride + H2O <=> 1,2-Diacyl-sn-glycerol + H+ + Fatty acid  (cytosol)
   Genes: lot:AXF11_01260 or fnc:HMPREF0946_00040

7. D-Glyceraldehyde:Nad+ Oxidoreductase, EC 1.2.1.3
   D-Glyceraldehyde + H2O + NAD => NADH + 2 H+ + Glycerate  (cytosol)
   Genes: fnt:HMPREF0405_01251

Genes: apr:Apre_0330, fnc:HMPREF0946_00083, fnc:HMPREF0946_01538, lot:AXF11_01260, fnc:HMPREF0946_00040, lie:LIF_A0757, fnt:HMPREF0405_01392, fnt:HMPREF0405_01251